RA7 (SystemsBioinformatics/pub-data): glycogen degradation I
Organism: Pseudomonas putida KT2440
3 reactions and 4 genes.

1. alpha-phosphoglucomutase (PHOSPHOGLUCMUT-RXN), EC 5.4.2.2
   alpha-D-glucopyranose 1-phosphate ⇌ D-glucose-6-phosphate  (system)
   Genes: PP_3578 or PP_5288

2. maltotriose alpha-1,4-glucanotransferase;amylomaltase;maltotriose alpha-1,4-D-glucanotransferase;maltotriose 4-alpha-glucanotransferase (AMYLOMALT-RXN), EC 2.4.1.25
   D-Glucose + maltotetraose ⇌ Maltose + maltotriose  (system)
   Genes: PP_4052

3. alpha-D-glucopyranose 6-kinase;ATP:D-glucose 6-phosphotransferase;glucokinase;hexokinase (GLUCOKIN-RXN), EC 2.7.1.1, 2.7.1.2
   ATP + D-Glucose → ADP + D-glucose-6-phosphate + H+  (system)
   Genes: PP_1011

Genes: PP_3578, PP_5288, PP_4052, PP_1011